Organism: Mus musculus
Category: Metabolic
Propagated by homology from PW040034

Reactions and transport:
1. NADH + Dihydroxyacetone phosphate + Hydrogen Ion => NAD + Glycerol 3-phosphate; enzyme: Glycerol-3-phosphate dehydrogenase [NAD(+)], cytoplasmic (Gpd1)
2. Anteisopentacosanoyl-CoA + Glycerol 3-phosphate => Coenzyme A + LPA(a-25:0/0:0); enzyme: Glycerol-3-phosphate acyltransferase 1, mitochondrial (Gpam)
3. Transport: LPA(a-25:0/0:0) [Mitochondrial Outer Membrane] => LPA(a-25:0/0:0) [Endoplasmic Reticulum Membrane]
4. LPA(a-25:0/0:0) + Anteisotridecanoyl-CoA => Coenzyme A + PA(a-25:0/a-13:0); enzyme: 1-acyl-sn-glycerol-3-phosphate acyltransferase beta (Agpat2)
5. PA(a-25:0/a-13:0) + Water => DG(a-25:0/a-13:0/0:0) + Phosphate; enzyme: Phosphatidate phosphatase LPIN1 (Lpin1)
6. Isotridecanoyl-CoA + DG(a-25:0/a-13:0/0:0) => Coenzyme A + TG(a-25:0/a-13:0/i-13:0); enzyme: Diacylglycerol O-acyltransferase 1 (Dgat1)

Linked pathways:
Glycolysis via Dihydroxyacetone phosphate

Proteins:
Diacylglycerol O-acyltransferase 1 (Dgat1, Q9Z2A7); Glycerol-3-phosphate acyltransferase 1, mitochondrial (Gpam, Q61586); Phosphatidate phosphatase LPIN1 (Lpin1, Q91ZP3); 1-acyl-sn-glycerol-3-phosphate acyltransferase beta (Agpat2, Q8K3K7); Glycerol-3-phosphate dehydrogenase [NAD(+)], cytoplasmic (Gpd1, P13707)

Metabolites:
Anteisopentacosanoyl-CoA; Anteisotridecanoyl-CoA; Coenzyme A; DG(a-25:0/a-13:0/0:0); Dihydroxyacetone phosphate; Glycerol 3-phosphate; Hydrogen Ion; Isotridecanoyl-CoA; LPA(a-25:0/0:0); NAD; NADH; PA(a-25:0/a-13:0); Phosphate; TG(a-25:0/a-13:0/i-13:0); Water

Summary:
A triglyceride (TG, triacylglycerol, TAG, or triacylglyceride) is an ester derived from glycerol and three fatty acids. Triglycerides are the main constituents of body fat in humans and other animals, as well as vegetable fat. They are also present in the blood to enable the bidirectional transference of adipose fat and blood glucose from the liver, and are a major component of human skin oils (Wikipedia). De novo biosynthesis of triglycerides is also known as the phosphatidic acid pathway, and it is mainly associated with the liver and adipose tissue. All membrane-localized enzymes are coloured dark green in the image. First, dihydroxyacetone phosphate (or glycerone phosphate) from glycolysis is used by the cytosolic enzyme glycerol-3-phosphate dehydrogenase [NAD(+)] to synthesize sn-glycerol 3-phosphate. Second, the mitochondrial outer membrane enzyme glycerol-3-phosphate acyltransferase esterifies an acyl-group to the sn-1 position of sn-glycerol 3-phosphate to form 1-acyl-sn-glycerol 3-phosphate (lysophosphatidic acid or LPA). The next three steps are localized to the endoplasmic reticulum membrane. The enzyme 1-acyl-sn-glycerol-3-phosphate acyltransferase converts LPA into phosphatidic acid (1,2-diacyl-sn-glycerol 3-phosphate) by esterifying an acyl-group to the sn-2 position of the glycerol backbone. Next, magnesium-dependent phosphatidate phosphatase catalyzes the conversion of phosphatidic acid into diacylglycerol. Last, the enzyme diacylglycerol O-acyltransferase synthesizes triacylglycerol from diacylglycerol and a fatty acyl-CoA.

References:
PMID 8944226

Pathway: De Novo Triacylglycerol Biosynthesis TG(a-25:0/a-13:0/i-13:0) (SMP0103492, PW104532)